Vitamins and Cofactor Biosynthesis in an organism or community that the file does not name
Subsystem of SRR9274711.asm1 (Gibbons-Lab/2021_microbiome_course_data), a genome-scale metabolic model of an organism or community that the file does not name. It holds 6 reactions and 1 gene.
The model file names no subsystems; reactions are grouped by the subsystem or pathway that their identifiers have in BiGG, VMH, KEGG or MetaCyc, so a group may be only a fragment of its pathway.

1. Hydroxymethylpyrimidine kinase (CTP) (HMPK2)
   4-Amino-5-hydroxymethyl-2-methylpyrimidine + CTP → 4-Amino-2-methyl-5-phosphomethylpyrimidine + CDP + H+  (cytosol)
   Genes: k141_8_16
   MetaNetX MNXR143165

2. Hydroxymethylpyrimidine kinase (UTP) (HMPK3)
   4-Amino-5-hydroxymethyl-2-methylpyrimidine + UTP → 4-Amino-2-methyl-5-phosphomethylpyrimidine + H+ + UDP  (cytosol)
   Genes: k141_8_16
   MetaNetX MNXR143166

3. Hydroxymethylpyrimidine kinase (GTP) (HMPK4)
   4-Amino-5-hydroxymethyl-2-methylpyrimidine + GTP → 4-Amino-2-methyl-5-phosphomethylpyrimidine + GDP + H+  (cytosol)
   Genes: k141_8_16
   MetaNetX MNXR143167

4. Phosphopantothenate-cysteine ligase (PPNCL), EC 6.3.2.5
   D-4'-Phosphopantothenate + CTP + L-Cysteine → N-((R)-4-Phosphopantothenoyl)-L-cysteine + CDP + H+ + Phosphate  (cytosol)
   MetaNetX MNXR103118

5. 5-hydroxybenzimidazole synthase (5HBZIDS2)
   5-amino-1-(5-phospho-D-ribosyl)imidazole → 5-hydroxybenzimidazole + Formate + Ammonium + Phosphate  (cytosol)
   MetaNetX MNXR95077

6. 5-hydroxybenzimidazole methyltransferase (5HBZIDMT)
   5-hydroxybenzimidazole + 2 S-Adenosyl-L-methionine + NADPH → 2 S-Adenosyl-L-homocysteine + 5,6-Dimethylbenzimidazole + H2O + H+ + NADP+  (cytosol)
   MetaNetX MNXR95075